Cardiolipin Biosynthesis CL(i-12:0/i-17:0/i-14:0/i-20:0) (SMP0052836, PW053744)

Organism: Homo sapiens
Category: Disease

Summary
Cardiolipin (CL) is an important component of the inner mitochondrial membrane where it constitutes about 20% of the total lipid composition. It is essential for the optimal function of numerous enzymes that are involved in mitochondrial energy metabolism. (Wikipedia) Cardiolipin biosynthesis occurs mainly in the mitochondria, but there also exists an alternative synthesis route for CDP-diacylglycerol that takes place in the endoplasmic reticulum. This second route may supplement this pathway. All membrane-localized enzymes are coloured dark green in the image. First, dihydroxyacetone phosphate (or glycerone phosphate) from glycolysis is used by the cytosolic enzyme glycerol-3-phosphate dehydrogenase [NAD(+)] to synthesize sn-glycerol 3-phosphate. Second, the mitochondrial outer membrane enzyme glycerol-3-phosphate acyltransferase esterifies an acyl-group to the sn-1 position of sn-glycerol 3-phosphate to form 1-acyl-sn-glycerol 3-phosphate (lysophosphatidic acid or LPA). Third, the enzyme 1-acyl-sn-glycerol-3-phosphate acyltransferase converts LPA into phosphatidic acid (PA or 1,2-diacyl-sn-glycerol 3-phosphate) by esterifying an acyl-group to the sn-2 position of the glycerol backbone. PA is then transferred to the inner mitochondrial membrane to continue cardiolipin synthesis. Fourth, magnesium-dependent phosphatidate cytidylyltransferase catalyzes the conversion of PA into CDP-diacylglycerol. Fifth, CDP-diacylglycerol--glycerol-3-phosphate 3-phosphatidyltransferase synthesizes phosphatidylglycerophosphate (PGP). Sixth, phosphatidylglycerophosphatase and protein-tyrosine phosphatase dephosphorylates PGP to form phosphatidylglycerol (PG). Last, cardiolipin synthase catalyzes the synthesis of cardiolipin by transferring a phosphatidyl group from a second CDP-diacylglycerol to PG. It requires a divalent metal cation cofactor. Newly synthesized cardiolipins undergo remodeling, a process carried out by the enzyme tafazzin. A mutated tafazzin gene disrupts this post-synthetic remodeling and causes Barth syndrome (BTHS), an X-linked human disease (PMID: 16973164). BTHS patients seem to lack acyl specificity and consequently, many potential cardiolipin species can exist (PMID: 16226238).

Proteins
Phosphatidate cytidylyltransferase 2 (CDS2, O95674); Cardiolipin synthase (CRLS1, Q9UJA2); CDP-diacylglycerol--glycerol-3-phosphate 3-phosphatidyltransferase, mitochondrial (PGS1, Q32NB8); Glycerol-3-phosphate acyltransferase 1, mitochondrial (GPAM, Q9HCL2); Glycerol-3-phosphate dehydrogenase [NAD(+)], cytoplasmic (GPD1, P21695); Phosphatidylglycerophosphatase and protein-tyrosine phosphatase 1 (PTPMT1, Q8WUK0); 1-acyl-sn-glycerol-3-phosphate acyltransferase epsilon (AGPAT5, Q9NUQ2)

Metabolites
CDP-DG(i-12:0/i-17:0); CDP-DG(i-14:0/i-20:0); CL(i-12:0/i-17:0/i-14:0/i-20:0); Coenzyme A; Cytidine monophosphate; Cytidine triphosphate; Dihydroxyacetone phosphate; Glycerol 3-phosphate; Hydrogen Ion; Isododecanoyl-CoA; Isoheptadecanoyl-CoA; LPA(i-12:0/0:0); NAD; NADH; PA(i-12:0/i-17:0); PG(i-12:0/i-17:0); PGP(i-12:0/i-17:0); Phosphate; Pyrophosphate; Water

Reactions
1. NADH + Dihydroxyacetone phosphate + Hydrogen Ion => NAD + Glycerol 3-phosphate; catalysed by Glycerol-3-phosphate dehydrogenase [NAD(+)], cytoplasmic (GPD1)
2. Isododecanoyl-CoA + Glycerol 3-phosphate => Coenzyme A + LPA(i-12:0/0:0); catalysed by Glycerol-3-phosphate acyltransferase 1, mitochondrial (GPAM)
3. LPA(i-12:0/0:0) + Isoheptadecanoyl-CoA => Coenzyme A + PA(i-12:0/i-17:0); catalysed by 1-acyl-sn-glycerol-3-phosphate acyltransferase epsilon (AGPAT5)
4. Cytidine triphosphate + PA(i-12:0/i-17:0) => CDP-DG(i-12:0/i-17:0) + Pyrophosphate; catalysed by Phosphatidate cytidylyltransferase 2 (CDS2); EC 2.7.7.41
5. CDP-DG(i-12:0/i-17:0) + Glycerol 3-phosphate => Cytidine monophosphate + PGP(i-12:0/i-17:0); catalysed by CDP-diacylglycerol--glycerol-3-phosphate 3-phosphatidyltransferase, mitochondrial (PGS1); EC 2.7.8.5
6. PGP(i-12:0/i-17:0) + Water => PG(i-12:0/i-17:0) + Phosphate; catalysed by Phosphatidylglycerophosphatase and protein-tyrosine phosphatase 1 (PTPMT1)
7. CDP-DG(i-14:0/i-20:0) + PG(i-12:0/i-17:0) => Cytidine monophosphate + CL(i-12:0/i-17:0/i-14:0/i-20:0); catalysed by Cardiolipin synthase (CRLS1)

Linked pathways
Glycolysis via Dihydroxyacetone phosphate

References
PMID 16678169, PMID 21173190, PMID 22409430, PMID 18238778, PMID 16460752, PMID 24549054, PMID 7772607, PMID 14702039, PMID 17974005